A KEGG organism pathway
Organism: Entomomonas asaccharolytica (Prokaryotes > Bacteria > other Gammaproteobacteria > Entomomonas) (part 2 of 6)
The steps and any description are KEGG's general ones. This genome's genes are matched to them by orthology.

Reaction sequence 9
(8) 3-Hydroxypimeloyl-[acp] methyl ester <=> Enoylpimeloyl-[acp] methyl ester. 3-Hydroxypimeloyl-[acp] methyl ester <=> Enoylpimeloyl-[acp] methyl ester + H2O (R10121, EC 4.2.1.59). Catalysed by 3-hydroxyacyl-[acyl-carrier-protein] dehydratase: fabZ.
(9) Enoylpimeloyl-[acp] methyl ester <=> Pimeloyl-[acyl-carrier protein] methyl ester. Enoylpimeloyl-[acp] methyl ester + NADPH + H+ <=> Pimeloyl-[acyl-carrier protein] methyl ester + NADP+ (R10122, EC 1.3.1.10). Catalysed by enoyl-[acyl-carrier protein] reductase I: fabI, JHT90_14660.
(10) Pimeloyl-[acyl-carrier protein] methyl ester <=> Pimeloyl-[acyl-carrier protein]. Pimeloyl-[acyl-carrier protein] methyl ester + H2O <=> Pimeloyl-[acyl-carrier protein] + Methanol (R09725, EC 3.1.1.85). Catalysed by pimeloyl-[acyl-carrier protein] methyl ester esterase: JHT90_07330.

Reaction sequence 10
(1) Chorismate <=> 4-Hydroxybenzoate. 4-Hydroxybenzoate + Pyruvate <=> Chorismate (R01302, EC 4.1.3.40). Catalysed by chorismate lyase: JHT90_01290.
(2) 4-Hydroxybenzoate + all-trans-Polyprenyl diphosphate <=> 4-Hydroxy-3-polyprenylbenzoate. all-trans-Polyprenyl diphosphate + 4-Hydroxybenzoate <=> 4-Hydroxy-3-polyprenylbenzoate + Diphosphate (R05000, EC 2.5.1.39). Catalysed by 4-hydroxybenzoate polyprenyltransferase: ubiA (JHT90_01150).
(3) 4-Hydroxy-3-polyprenylbenzoate <=> 2-Polyprenylphenol. 2-Polyprenylphenol + CO2 <=> 4-Hydroxy-3-polyprenylbenzoate (R04985, EC 4.1.1.98). Catalysed by 4-hydroxy-3-polyprenylbenzoate decarboxylase: ubiD (JHT90_13630); flavin prenyltransferase: JHT90_14590.
(4) 2-Polyprenylphenol <=> 2-Polyprenyl-6-hydroxyphenol. 2-Polyprenylphenol + NADPH + H+ + Oxygen <=> 2-Polyprenyl-6-hydroxyphenol + NADP+ + H2O (R08768, EC 1.14.13.240). Catalysed by 2-polyprenylphenol 6-hydroxylase: JHT90_04750.
(5) 2-Polyprenyl-6-hydroxyphenol <=> 2-Polyprenyl-6-methoxyphenol. 2-Polyprenyl-6-hydroxyphenol + S-Adenosyl-L-methionine <=> 2-Polyprenyl-6-methoxyphenol + S-Adenosyl-L-homocysteine (R08769, EC 2.1.1.222). Catalysed by 2-polyprenyl-6-hydroxyphenyl methylase / 3-demethylubiquinone-9 3-methyltransferase: ubiG (JHT90_05300).
(6) 2-Polyprenyl-6-methoxyphenol <=> 2-Methoxy-6-all-trans-polyprenyl-1,4-benzoquinol. 2-Polyprenyl-6-methoxyphenol + Oxygen <=> 2-Methoxy-6-all-trans-polyprenyl-1,4-benzoquinol + H2O (R12658, EC 1.14.13.-). Catalysed by 2-octaprenyl-6-methoxyphenol hydroxylase: ubiH (JHT90_09305).
(7) 2-Methoxy-6-all-trans-polyprenyl-1,4-benzoquinol <=> 5-Methoxy-2-methyl-3-(all-trans-polyprenyl)benzene-1,4-diol. S-Adenosyl-L-methionine + 2-Methoxy-6-all-trans-polyprenyl-1,4-benzoquinol <=> S-Adenosyl-L-homocysteine + 5-Methoxy-2-methyl-3-(all-trans-polyprenyl)benzene-1,4-diol (R09737, EC 2.1.1.201). Catalysed by demethylmenaquinone methyltransferase / 2-methoxy-6-polyprenyl-1,4-benzoquinol methylase: ubiE (JHT90_12700).
(8) 5-Methoxy-2-methyl-3-(all-trans-polyprenyl)benzene-1,4-diol <=> 3-Demethylubiquinol. 5-Methoxy-2-methyl-3-(all-trans-polyprenyl)benzene-1,4-diol + Reduced acceptor + Oxygen <=> 3-Demethylubiquinol + Acceptor + H2O (R12067, EC 1.14.99.60). Catalysed by 3-demethoxyubiquinol 3-hydroxylase: coq7 (JHT90_13275).
(9) 3-Demethylubiquinol <=> Ubiquinol. S-Adenosyl-L-methionine + 3-Demethylubiquinol <=> S-Adenosyl-L-homocysteine + Ubiquinol (R12657, EC 2.1.1.64). Catalysed by 2-polyprenyl-6-hydroxyphenyl methylase / 3-demethylubiquinone-9 3-methyltransferase: ubiG.

Reaction sequence 11
(1) ADP <=> dADP. dADP + Thioredoxin disulfide + H2O <=> Thioredoxin + ADP (R02017, EC 1.17.4.1). Catalysed by ribonucleoside-diphosphate reductase alpha chain: JHT90_07830; ribonucleoside-diphosphate reductase beta chain: JHT90_07835.
(2) dADP <=> dATP. ATP + dADP <=> ADP + dATP (R01137, EC 2.7.4.6). Catalysed by nucleoside-diphosphate kinase: ndk (JHT90_09405).
(3) New starting compound: GDP <=> dGDP. dGDP + Thioredoxin disulfide + H2O <=> GDP + Thioredoxin (R02019, EC 1.17.4.1). Catalysed by ribonucleoside-diphosphate reductase alpha chain: JHT90_07830; ribonucleoside-diphosphate reductase beta chain: JHT90_07835.
(4) dGDP <=> dGTP. ATP + dGDP <=> ADP + dGTP (R01857, EC 2.7.4.6). Catalysed by nucleoside-diphosphate kinase: ndk.
(5) New starting compound: CDP <=> dCDP. dCDP + Thioredoxin disulfide + H2O <=> Thioredoxin + CDP (R02024, EC 1.17.4.1). Catalysed by ribonucleoside-diphosphate reductase alpha chain: JHT90_07830; ribonucleoside-diphosphate reductase beta chain: JHT90_07835.
(6) dCDP <=> dCTP. ATP + dCDP <=> ADP + dCTP (R02326, EC 2.7.4.6). Catalysed by nucleoside-diphosphate kinase: ndk.
(7) New starting compound: UDP <=> dUDP. dUDP + Thioredoxin disulfide + H2O <=> Thioredoxin + UDP (R02018, EC 1.17.4.1). Catalysed by ribonucleoside-diphosphate reductase alpha chain: JHT90_07830; ribonucleoside-diphosphate reductase beta chain: JHT90_07835.
(8) dUDP <=> dUTP. ATP + dUDP <=> ADP + dUTP (R02331, EC 2.7.4.6). Catalysed by nucleoside-diphosphate kinase: ndk.

Reaction sequence 12
(1) Oxaloacetate <=> Phosphoenolpyruvate. ATP + Oxaloacetate <=> ADP + Phosphoenolpyruvate + CO2 (R00341, EC 4.1.1.49). Catalysed by phosphoenolpyruvate carboxykinase (ATP): JHT90_09250.
(2) Phosphoenolpyruvate <=> 2-Phospho-D-glycerate. 2-Phospho-D-glycerate <=> Phosphoenolpyruvate + H2O (R00658, EC 4.2.1.11). Catalysed by enolase 1/2/3: eno (JHT90_14535).
(3) 2-Phospho-D-glycerate <=> 3-Phospho-D-glycerate (R01518, EC 5.4.2.12). Catalysed by 2,3-bisphosphoglycerate-independent phosphoglycerate mutase: JHT90_14835.
(4) 3-Phospho-D-glycerate <=> 3-Phospho-D-glyceroyl phosphate. ATP + 3-Phospho-D-glycerate <=> ADP + 3-Phospho-D-glyceroyl phosphate (R01512, EC 2.7.2.3). Catalysed by phosphoglycerate kinase: JHT90_01505.
(5) 3-Phospho-D-glyceroyl phosphate <=> D-Glyceraldehyde 3-phosphate. D-Glyceraldehyde 3-phosphate + Orthophosphate + NAD+ <=> 3-Phospho-D-glyceroyl phosphate + NADH + H+ (R01061, EC 1.2.1.12). Catalysed by glyceraldehyde 3-phosphate dehydrogenase (phosphorylating): JHT90_14905.
(6) D-Glyceraldehyde 3-phosphate <=> Glycerone phosphate (R01015, EC 5.3.1.1). Catalysed by triosephosphate isomerase (TIM): JHT90_05330.
(7) Glycerone phosphate + D-Glyceraldehyde 3-phosphate <=> D-Fructose 1,6-bisphosphate. D-Fructose 1,6-bisphosphate <=> Glycerone phosphate + D-Glyceraldehyde 3-phosphate (R01068, EC 4.1.2.13). Catalysed by fructose-bisphosphate aldolase, class II: fba (JHT90_01495).
(8) D-Fructose 1,6-bisphosphate <=> D-Fructose 6-phosphate. D-Fructose 1,6-bisphosphate + H2O <=> D-Fructose 6-phosphate + Orthophosphate (R00762, EC 3.1.3.11). Catalysed by fructose-1,6-bisphosphatase I: JHT90_09075.

Reaction sequence 13
(1) Chorismate <=> 4-Hydroxybenzoate. Reaction R01302 (JHT90_01290), as in step 1 of reaction sequence 10.
(2) 4-Hydroxybenzoate + all-trans-Polyprenyl diphosphate <=> 4-Hydroxy-3-polyprenylbenzoate. Reaction R05000 (ubiA), as in step 2 of reaction sequence 10.
(3) 4-Hydroxy-3-polyprenylbenzoate <=> 2-Polyprenylphenol. Reaction R04985 (ubiD, JHT90_14590), as in step 3 of reaction sequence 10.
(4) 2-Polyprenylphenol <=> 2-Polyprenyl-6-hydroxyphenol. 2-Polyprenylphenol + Prephenate + Acceptor <=> 2-Polyprenyl-6-hydroxyphenol + Phenylpyruvate + CO2 + Reduced acceptor (R13439, EC 1.97.1.15). Catalysed by 2-(all-trans-polyprenyl)phenol 6-hydroxylase (prephenate) UbiU: JHT90_09680; 2-(all-trans-polyprenyl)phenol 6-hydroxylase (prephenate) UbiV: JHT90_09675.
(5) 2-Polyprenyl-6-hydroxyphenol <=> 2-Polyprenyl-6-methoxyphenol. Reaction R08769 (ubiG), as in step 5 of reaction sequence 10.
(6) 2-Polyprenyl-6-methoxyphenol <=> 2-Methoxy-6-all-trans-polyprenyl-1,4-benzoquinol. 2-Polyprenyl-6-methoxyphenol + Prephenate + Acceptor <=> 2-Methoxy-6-all-trans-polyprenyl-1,4-benzoquinol + Phenylpyruvate + CO2 + Reduced acceptor (R13440, EC 1.97.1.15). Catalysed by 2-(all-trans-polyprenyl)phenol 6-hydroxylase (prephenate) UbiU: JHT90_09680; 2-(all-trans-polyprenyl)phenol 6-hydroxylase (prephenate) UbiV: JHT90_09675.
(7) 2-Methoxy-6-all-trans-polyprenyl-1,4-benzoquinol <=> 5-Methoxy-2-methyl-3-(all-trans-polyprenyl)benzene-1,4-diol. Reaction R09737 (ubiE), as in step 7 of reaction sequence 10.
(8) 5-Methoxy-2-methyl-3-(all-trans-polyprenyl)benzene-1,4-diol <=> 3-Demethylubiquinol. 5-Methoxy-2-methyl-3-(all-trans-polyprenyl)benzene-1,4-diol + Prephenate + Acceptor <=> 3-Demethylubiquinol + Phenylpyruvate + CO2 + Reduced acceptor (R13441, EC 1.97.1.15). Catalysed by 2-(all-trans-polyprenyl)phenol 6-hydroxylase (prephenate) UbiU: JHT90_09680; 2-(all-trans-polyprenyl)phenol 6-hydroxylase (prephenate) UbiV: JHT90_09675.
(9) 3-Demethylubiquinol <=> Ubiquinol. Reaction R12657 (ubiG), as in step 9 of reaction sequence 10.

Reaction sequence 14
(1) GTP <=> Formamidopyrimidine nucleoside triphosphate. GTP + H2O <=> Formamidopyrimidine nucleoside triphosphate (R00428, EC 3.5.4.16). Catalysed by GTP cyclohydrolase IA: folE (JHT90_05545).
(2) Formamidopyrimidine nucleoside triphosphate <=> 2,5-Diaminopyrimidine nucleoside triphosphate. Formamidopyrimidine nucleoside triphosphate + H2O <=> 2,5-Diaminopyrimidine nucleoside triphosphate + Formate (R05046, EC 3.5.4.16). Catalysed by GTP cyclohydrolase IA: folE.
(3) 2,5-Diaminopyrimidine nucleoside triphosphate <=> 2,5-Diamino-6-(5'-triphosphoryl-3',4'-trihydroxy-2'-oxopentyl)-amino-4-oxopyrimidine (R05048, EC 3.5.4.16). Catalysed by GTP cyclohydrolase IA: folE.
(4) 2,5-Diamino-6-(5'-triphosphoryl-3',4'-trihydroxy-2'-oxopentyl)-amino-4-oxopyrimidine <=> 7,8-Dihydroneopterin 3'-triphosphate. 7,8-Dihydroneopterin 3'-triphosphate + H2O <=> 2,5-Diamino-6-(5'-triphosphoryl-3',4'-trihydroxy-2'-oxopentyl)-amino-4-oxopyrimidine (R04639, EC 3.5.4.16). Catalysed by GTP cyclohydrolase IA: folE.
(5) 7,8-Dihydroneopterin 3'-triphosphate <=> 6-Carboxy-5,6,7,8-tetrahydropterin. 7,8-Dihydroneopterin 3'-triphosphate + H2O <=> 6-Carboxy-5,6,7,8-tetrahydropterin + Acetaldehyde + Triphosphate (R09959, EC 4.1.2.50). Catalysed by 6-pyruvoyltetrahydropterin/6-carboxytetrahydropterin synthase: queD (JHT90_05475).
(6) 6-Carboxy-5,6,7,8-tetrahydropterin <=> 7-Carboxy-7-carbaguanine. 6-Carboxy-5,6,7,8-tetrahydropterin <=> 7-Carboxy-7-carbaguanine + Ammonia (R10002, EC 4.3.99.3). Catalysed by 7-carboxy-7-deazaguanine synthase: queE (JHT90_02470).
(7) 7-Carboxy-7-carbaguanine <=> 7-Cyano-7-carbaguanine. 2 ATP + Ammonia + 7-Carboxy-7-carbaguanine <=> 2 AMP + 2 Diphosphate + 7-Cyano-7-carbaguanine (R09978, EC 6.3.4.20). Catalysed by 7-cyano-7-deazaguanine synthase: queC (JHT90_02475).
(8) 7-Cyano-7-carbaguanine <=> 7-Aminomethyl-7-carbaguanine. 7-Aminomethyl-7-carbaguanine + 2 NADP+ <=> 7-Cyano-7-carbaguanine + 2 NADPH + 2 H+ (R07605, EC 1.7.1.13). Catalysed by 7-cyano-7-deazaguanine reductase: queF (JHT90_04010).

Reaction sequence 15
(1) Phosphoenolpyruvate + D-Erythrose 4-phosphate <=> 2-Dehydro-3-deoxy-D-arabino-heptonate 7-phosphate. Phosphoenolpyruvate + D-Erythrose 4-phosphate + H2O <=> 2-Dehydro-3-deoxy-D-arabino-heptonate 7-phosphate + Orthophosphate (R01826, EC 2.5.1.54). Catalysed by 3-deoxy-7-phosphoheptulonate synthase: JHT90_01720.
(2) 2-Dehydro-3-deoxy-D-arabino-heptonate 7-phosphate <=> 3-Dehydroquinate. 2-Dehydro-3-deoxy-D-arabino-heptonate 7-phosphate <=> 3-Dehydroquinate + Orthophosphate (R03083, EC 4.2.3.4). Catalysed by 3-dehydroquinate synthase: aroB (JHT90_04000).
(3) 3-Dehydroquinate <=> 3-Dehydroshikimate. 3-Dehydroquinate <=> 3-Dehydroshikimate + H2O (R03084, EC 4.2.1.10). Catalysed by 3-dehydroquinate dehydratase II: aroQ (JHT90_10795).
(4) 3-Dehydroshikimate <=> Shikimate. Shikimate + NADP+ <=> 3-Dehydroshikimate + NADPH + H+ (R02413, EC 1.1.1.25). Catalysed by shikimate dehydrogenase: aroE (JHT90_00755).
(5) Shikimate <=> Shikimate 3-phosphate. ATP + Shikimate <=> ADP + Shikimate 3-phosphate (R02412, EC 2.7.1.71). Catalysed by shikimate kinase: aroK (JHT90_03995).
(6) Shikimate 3-phosphate <=> 5-O-(1-Carboxyvinyl)-3-phosphoshikimate. Phosphoenolpyruvate + Shikimate 3-phosphate <=> Orthophosphate + 5-O-(1-Carboxyvinyl)-3-phosphoshikimate (R03460, EC 2.5.1.19). Catalysed by cyclohexadieny/prephenate dehydrogenase / 3-phosphoshikimate 1-carboxyvinyltransferase: JHT90_05640.
(7) 5-O-(1-Carboxyvinyl)-3-phosphoshikimate <=> Chorismate. 5-O-(1-Carboxyvinyl)-3-phosphoshikimate <=> Chorismate + Orthophosphate (R01714, EC 4.2.3.5). Catalysed by chorismate synthase: aroC (JHT90_03670).

Reaction sequence 16
(1) D-Fructose 6-phosphate <=> D-Glucosamine 6-phosphate. L-Glutamine + D-Fructose 6-phosphate <=> L-Glutamate + D-Glucosamine 6-phosphate (R00768, EC 2.6.1.16). Catalysed by glutamine---fructose-6-phosphate transaminase (isomerizing): glmS (JHT90_03000).
(2) D-Glucosamine 6-phosphate <=> alpha-D-Glucosamine 1-phosphate. alpha-D-Glucosamine 1-phosphate <=> D-Glucosamine 6-phosphate (R02060, EC 5.4.2.10). Catalysed by phosphoglucosamine mutase: glmM (JHT90_05260).
(3) alpha-D-Glucosamine 1-phosphate <=> N-Acetyl-alpha-D-glucosamine 1-phosphate. Acetyl-CoA + alpha-D-Glucosamine 1-phosphate <=> CoA + N-Acetyl-alpha-D-glucosamine 1-phosphate (R05332, EC 2.3.1.157). Catalysed by bifunctional UDP-N-acetylglucosamine pyrophosphorylase / glucosamine-1-phosphate N-acetyltransferase: glmU (JHT90_14965).
(4) N-Acetyl-alpha-D-glucosamine 1-phosphate <=> UDP-N-acetyl-alpha-D-glucosamine. UTP + N-Acetyl-alpha-D-glucosamine 1-phosphate <=> Diphosphate + UDP-N-acetyl-alpha-D-glucosamine (R00416, EC 2.7.7.23). Catalysed by bifunctional UDP-N-acetylglucosamine pyrophosphorylase / glucosamine-1-phosphate N-acetyltransferase: glmU.
(5) UDP-N-acetyl-alpha-D-glucosamine <=> UDP-N-acetyl-3-(1-carboxyvinyl)-D-glucosamine. Phosphoenolpyruvate + UDP-N-acetyl-alpha-D-glucosamine <=> UDP-N-acetyl-3-(1-carboxyvinyl)-D-glucosamine + Orthophosphate (R00660, EC 2.5.1.7). Catalysed by UDP-N-acetylglucosamine 1-carboxyvinyltransferase: murA (JHT90_04695).
(6) UDP-N-acetyl-3-(1-carboxyvinyl)-D-glucosamine <=> UDP-N-acetylmuramate. UDP-N-acetylmuramate + NAD+ <=> UDP-N-acetyl-3-(1-carboxyvinyl)-D-glucosamine + NADH + H+ (R03191, EC 1.3.1.98). Catalysed by UDP-N-acetylmuramate dehydrogenase: murB (JHT90_12155). Alternatively: UDP-N-acetylmuramate + NADP+ <=> UDP-N-acetyl-3-(1-carboxyvinyl)-D-glucosamine + NADPH + H+ (R03192, EC 1.3.1.98). Catalysed by UDP-N-acetylmuramate dehydrogenase: murB.

Reaction sequence 17
(1) Chorismate <=> Anthranilate. Chorismate + Ammonia <=> Anthranilate + Pyruvate + H2O (R00985, EC 4.1.3.27). Catalysed by anthranilate synthase component I: JHT90_00910; anthranilate synthase component II: JHT90_00915. Alternatively: Chorismate + L-Glutamine <=> Anthranilate + Pyruvate + L-Glutamate (R00986, EC 4.1.3.27). Catalysed by anthranilate synthase component I: JHT90_00910; anthranilate synthase component II: JHT90_00915.
(2) Anthranilate <=> N-(5-Phospho-D-ribosyl)anthranilate. N-(5-Phospho-D-ribosyl)anthranilate + Diphosphate <=> Anthranilate + 5-Phospho-alpha-D-ribose 1-diphosphate (R01073, EC 2.4.2.18). Catalysed by anthranilate phosphoribosyltransferase: trpD (JHT90_00920).
(3) N-(5-Phospho-D-ribosyl)anthranilate <=> 1-(2-Carboxyphenylamino)-1-deoxy-D-ribulose 5-phosphate (R03509, EC 5.3.1.24). Catalysed by phosphoribosylanthranilate isomerase: JHT90_08600.
(4) 1-(2-Carboxyphenylamino)-1-deoxy-D-ribulose 5-phosphate <=> Indoleglycerol phosphate. 1-(2-Carboxyphenylamino)-1-deoxy-D-ribulose 5-phosphate <=> Indoleglycerol phosphate + CO2 + H2O (R03508, EC 4.1.1.48). Catalysed by indole-3-glycerol phosphate synthase: trpC (JHT90_00925).
(5) Indoleglycerol phosphate <=> L-Tryptophan. L-Serine + Indoleglycerol phosphate <=> L-Tryptophan + D-Glyceraldehyde 3-phosphate + H2O (R02722, EC 4.2.1.20). Catalysed by tryptophan synthase alpha chain: JHT90_00960; tryptophan synthase beta chain: trpB (JHT90_00965).

Reaction sequence 18
(1) L-Aspartate <=> 4-Phospho-L-aspartate. Reaction R00480 (JHT90_08340), as in step 1 of reaction sequence 7.
(2) 4-Phospho-L-aspartate <=> L-Aspartate 4-semialdehyde. Reaction R02291 (asd), as in step 2 of reaction sequence 7.
(3) L-Aspartate 4-semialdehyde <=> L-Homoserine. L-Homoserine + NAD+ <=> L-Aspartate 4-semialdehyde + NADH + H+ (R01773, EC 1.1.1.3). Catalysed by homoserine dehydrogenase: JHT90_11070. Alternatively: L-Homoserine + NADP+ <=> L-Aspartate 4-semialdehyde + NADPH + H+ (R01775, EC 1.1.1.3). Catalysed by homoserine dehydrogenase: JHT90_11070.
(4) L-Homoserine <=> O-Phospho-L-homoserine. ATP + L-Homoserine <=> ADP + O-Phospho-L-homoserine (R01771, EC 2.7.1.39). Catalysed by phosphoserine / homoserine phosphotransferase: thrH (JHT90_09715).
(5) O-Phospho-L-homoserine <=> L-Threonine. O-Phospho-L-homoserine + H2O <=> L-Threonine + Orthophosphate (R01466, EC 4.2.3.1). Catalysed by threonine synthase: JHT90_11065.

Reaction sequence 19
(1) UDP <=> dUDP. Reaction R02018 (JHT90_07830, JHT90_07835), as in step 7 of reaction sequence 11.
(2) dUDP <=> dUTP. Reaction R02331 (ndk), as in step 8 of reaction sequence 11.
(3) dUTP <=> dUMP. dUTP + H2O <=> dUMP + Diphosphate (R02100, EC 3.6.1.23). Catalysed by dUTP diphosphatase: dut (JHT90_01545).
(4) dUMP <=> dTMP. dUMP + 5,10-Methylenetetrahydrofolate <=> Dihydrofolate + dTMP (R02101, EC 2.1.1.45). Catalysed by thymidylate synthase: JHT90_12990.
(5) dTMP <=> dTDP. ATP + dTMP <=> ADP + dTDP (R02094, EC 2.7.4.9). Catalysed by dTMP kinase: JHT90_08750.
(6) dTDP <=> dTTP. ATP + dTDP <=> ADP + dTTP (R02093, EC 2.7.4.6). Catalysed by nucleoside-diphosphate kinase: ndk.

Reaction sequence 20
(1) IMP <=> Xanthosine 5'-phosphate. IMP + NAD+ + H2O <=> Xanthosine 5'-phosphate + NADH + H+ (R01130, EC 1.1.1.205). Catalysed by IMP dehydrogenase: guaB (JHT90_07480).
(2) Xanthosine 5'-phosphate <=> GMP. ATP + Xanthosine 5'-phosphate + Ammonia <=> AMP + Diphosphate + GMP (R01230, EC 6.3.5.2). Catalysed by GMP synthase (glutamine-hydrolysing): guaA (JHT90_07475). Alternatively: ATP + Xanthosine 5'-phosphate + L-Glutamine + H2O <=> AMP + Diphosphate + GMP + L-Glutamate (R01231, EC 6.3.5.2). Catalysed by GMP synthase (glutamine-hydrolysing): guaA.
(3) GMP <=> GDP. ATP + GMP <=> ADP + GDP (R00332, EC 2.7.4.8). Catalysed by guanylate kinase: gmk (JHT90_13140).
(4) GDP <=> GTP. ATP + GDP <=> ADP + GTP (R00330, EC 2.7.4.6). Catalysed by nucleoside-diphosphate kinase: ndk.

Reaction sequence 21
(1) UMP <=> UDP. ATP + UMP <=> ADP + UDP (R00158, EC 2.7.4.22). Catalysed by uridylate kinase: pyrH (JHT90_14740).
(2) UDP <=> UTP. ATP + UDP <=> ADP + UTP (R00156, EC 2.7.4.6). Catalysed by nucleoside-diphosphate kinase: ndk.
(3) UTP <=> CTP. ATP + UTP + Ammonia <=> ADP + Orthophosphate + CTP (R00571, EC 6.3.4.2). Catalysed by CTP synthase: JHT90_14525. Alternatively: ATP + UTP + L-Glutamine + H2O <=> ADP + Orthophosphate + CTP + L-Glutamate (R00573, EC 6.3.4.2). Catalysed by CTP synthase: JHT90_14525.
(4) CTP <=> CDP. ATP + CDP <=> ADP + CTP (R00570, EC 2.7.4.6). Catalysed by nucleoside-diphosphate kinase: ndk.

Reaction sequence 22
(1) D-Fructose 6-phosphate + D-Glyceraldehyde 3-phosphate <=> D-Erythrose 4-phosphate + D-Xylulose 5-phosphate (R01067, EC 2.2.1.1). Catalysed by transketolase: tkt (JHT90_01510).
(2) D-Erythrose 4-phosphate + D-Fructose 6-phosphate <=> Sedoheptulose 7-phosphate + D-Glyceraldehyde 3-phosphate. Sedoheptulose 7-phosphate + D-Glyceraldehyde 3-phosphate <=> D-Erythrose 4-phosphate + D-Fructose 6-phosphate (R08575, EC 2.2.1.2). Catalysed by transaldolase: tal (JHT90_03400).
(3) Sedoheptulose 7-phosphate + D-Glyceraldehyde 3-phosphate <=> D-Ribose 5-phosphate + D-Xylulose 5-phosphate (R01641, EC 2.2.1.1). Catalysed by transketolase: tkt.
(4) D-Xylulose 5-phosphate <=> D-Ribulose 5-phosphate. D-Ribulose 5-phosphate <=> D-Xylulose 5-phosphate (R01529, EC 5.1.3.1). Catalysed by ribulose-phosphate 3-epimerase: rpe (JHT90_00900).
(5) D-Ribulose 5-phosphate <=> D-Ribose 5-phosphate. D-Ribose 5-phosphate <=> D-Ribulose 5-phosphate (R01056, EC 5.3.1.6). Catalysed by ribose 5-phosphate isomerase A: rpiA (JHT90_03535).

Reaction sequence 23
(1) Pantothenate <=> D-4'-Phosphopantothenate. ATP + Pantothenate <=> ADP + D-4'-Phosphopantothenate (R03018, EC 2.7.1.33). Catalysed by type III pantothenate kinase: JHT90_13665.
(2) D-4'-Phosphopantothenate <=> (R)-4'-Phosphopantothenoyl-L-cysteine. CTP + D-4'-Phosphopantothenate + L-Cysteine <=> CMP + Diphosphate + (R)-4'-Phosphopantothenoyl-L-cysteine (R04231, EC 6.3.2.5). Catalysed by phosphopantothenoylcysteine decarboxylase / phosphopantothenate---cysteine ligase: coaBC (JHT90_01540).
(3) (R)-4'-Phosphopantothenoyl-L-cysteine <=> Pantetheine 4'-phosphate. (R)-4'-Phosphopantothenoyl-L-cysteine <=> Pantetheine 4'-phosphate + CO2 (R03269, EC 4.1.1.36). Catalysed by phosphopantothenoylcysteine decarboxylase / phosphopantothenate---cysteine ligase: coaBC.
(4) Pantetheine 4'-phosphate <=> Dephospho-CoA. ATP + Pantetheine 4'-phosphate <=> Diphosphate + Dephospho-CoA (R03035, EC 2.7.7.3). Catalysed by pantetheine-phosphate adenylyltransferase: coaD (JHT90_13950).
(5) Dephospho-CoA <=> CoA. ATP + Dephospho-CoA <=> ADP + CoA (R00130, EC 2.7.1.24). Catalysed by dephospho-CoA kinase: JHT90_04065.

Reaction sequence 24
(1) Pimeloyl-[acyl-carrier protein] <=> 8-Amino-7-oxononanoate. Pimeloyl-[acyl-carrier protein] + L-Alanine <=> 8-Amino-7-oxononanoate + Acyl-carrier protein + CO2 (R10124, EC 2.3.1.47). Catalysed by 8-amino-7-oxononanoate synthase: bioF (JHT90_07325).
(2) New starting compound: Pimeloyl-CoA <=> 8-Amino-7-oxononanoate. Pimeloyl-CoA + L-Alanine <=> 8-Amino-7-oxononanoate + CoA + CO2 (R03210, EC 2.3.1.47). Catalysed by 8-amino-7-oxononanoate synthase: bioF.
(3) 8-Amino-7-oxononanoate <=> 7,8-Diaminononanoate. S-Adenosyl-L-methionine + 8-Amino-7-oxononanoate <=> S-Adenosyl-4-methylthio-2-oxobutanoate + 7,8-Diaminononanoate (R03231, EC 2.6.1.62). Catalysed by adenosylmethionine---8-amino-7-oxononanoate aminotransferase: JHT90_07345.
(4) 7,8-Diaminononanoate <=> Dethiobiotin. ATP + 7,8-Diaminononanoate + CO2 <=> ADP + Orthophosphate + Dethiobiotin (R03182, EC 6.3.3.3). Catalysed by dethiobiotin synthetase: bioD (JHT90_07340).
(5) Dethiobiotin <=> Biotin. Dethiobiotin + Sulfur donor + 2 S-Adenosyl-L-methionine + 2 e- + 2 H+ <=> Biotin + 2 L-Methionine + 2 5'-Deoxyadenosine (R01078, EC 2.8.1.6). Catalysed by biotin synthase: bioB (JHT90_07320).

Reaction sequence 25
(1) 3,4-Dihydroxyphenylacetate <=> 2-Hydroxy-5-carboxymethylmuconate semialdehyde. 3,4-Dihydroxyphenylacetate + Oxygen <=> 2-Hydroxy-5-carboxymethylmuconate semialdehyde (R03303, EC 1.13.11.15). Catalysed by 3,4-dihydroxyphenylacetate 2,3-dioxygenase: hpaD (JHT90_12420).
(2) 2-Hydroxy-5-carboxymethylmuconate semialdehyde <=> 5-Carboxymethyl-2-hydroxymuconate. 2-Hydroxy-5-carboxymethylmuconate semialdehyde + NAD+ + H2O <=> 5-Carboxymethyl-2-hydroxymuconate + NADH + H+ (R04418, EC 1.2.1.60). Catalysed by 5-carboxymethyl-2-hydroxymuconic-semialdehyde dehydrogenase: hpaE (JHT90_12415).
(3) 5-Carboxymethyl-2-hydroxymuconate <=> 5-Carboxy-2-oxohept-3-enedioate (R04379, EC 5.3.3.10). Catalysed by 5-carboxymethyl-2-hydroxymuconate isomerase: JHT90_12425.
(4) 5-Carboxy-2-oxohept-3-enedioate <=> 2-Hydroxyhepta-2,4-dienedioate. 5-Carboxy-2-oxohept-3-enedioate <=> 2-Hydroxyhepta-2,4-dienedioate + CO2 (R04380, EC 4.1.1.68). Catalysed by 5-oxopent-3-ene-1,2,5-tricarboxylate decarboxylase / 2-hydroxyhepta-2,4-diene-1,7-dioate isomerase: JHT90_12405, JHT90_12410.
(5) 2-Hydroxyhepta-2,4-dienedioate <=> 2-Oxohept-3-enedioate. 2-Oxohept-3-enedioate <=> 2-Hydroxyhepta-2,4-dienedioate (R04134, EC 5.3.3.-). Catalysed by 5-oxopent-3-ene-1,2,5-tricarboxylate decarboxylase / 2-hydroxyhepta-2,4-diene-1,7-dioate isomerase: JHT90_12405, JHT90_12410.

Reaction sequence 26
(1) GTP <=> (8S)-3',8-Cyclo-7,8-dihydroguanosine 5'-triphosphate. GTP + S-Adenosyl-L-methionine + Reduced acceptor <=> (8S)-3',8-Cyclo-7,8-dihydroguanosine 5'-triphosphate + 5'-Deoxyadenosine + L-Methionine + Acceptor (R09394, EC 4.1.99.22). Catalysed by GTP 3',8-cyclase: moaA (JHT90_05940).
(2) (8S)-3',8-Cyclo-7,8-dihydroguanosine 5'-triphosphate <=> Precursor Z. (8S)-3',8-Cyclo-7,8-dihydroguanosine 5'-triphosphate + H2O <=> Precursor Z + Diphosphate (R11372, EC 4.6.1.17). Catalysed by cyclic pyranopterin monophosphate synthase: moaC (JHT90_05910).
(3) Precursor Z <=> Molybdopterin. Precursor Z + 2 Thiocarboxy-[sulfur-carrier protein] <=> Molybdopterin + 2 Sulfur-carrier protein (R09395, EC 2.8.1.12). Catalysed by molybdopterin synthase catalytic subunit: JHT90_05920.
(4) Molybdopterin <=> Adenylated molybdopterin. ATP + Molybdopterin <=> Diphosphate + Adenylated molybdopterin (R09726, EC 2.7.7.75). Catalysed by molybdopterin adenylyltransferase: mog (JHT90_05935).
(5) Adenylated molybdopterin <=> Molybdoenzyme molybdenum cofactor. Adenylated molybdopterin + Molybdate <=> Molybdoenzyme molybdenum cofactor + AMP + H2O (R09735, EC 2.10.1.1). Catalysed by molybdopterin molybdotransferase: JHT90_05930.

Reaction sequence 27
(1) IMP <=> N6-(1,2-Dicarboxyethyl)-AMP. GTP + IMP + L-Aspartate <=> GDP + Orthophosphate + N6-(1,2-Dicarboxyethyl)-AMP (R01135, EC 6.3.4.4). Catalysed by adenylosuccinate synthase: JHT90_06940.
(2) N6-(1,2-Dicarboxyethyl)-AMP <=> AMP. N6-(1,2-Dicarboxyethyl)-AMP <=> Fumarate + AMP (R01083, EC 4.3.2.2). Catalysed by adenylosuccinate lyase: purB.
(3) AMP <=> ADP. ATP + AMP <=> 2 ADP (R00127, EC 2.7.4.3). Catalysed by adenylate kinase: adk (JHT90_13685).
(4) ADP <=> ATP. ATP + NDP <=> ADP + Nucleoside triphosphate (R00331, EC 2.7.4.6). Catalysed by nucleoside-diphosphate kinase: ndk.

Reaction sequence 28
(1) D-Ribulose 5-phosphate <=> D-Arabinose 5-phosphate. D-Arabinose 5-phosphate <=> D-Ribulose 5-phosphate (R01530, EC 5.3.1.13). Catalysed by arabinose-5-phosphate isomerase: JHT90_04660.
(2) D-Arabinose 5-phosphate <=> 3-Deoxy-D-manno-octulosonate 8-phosphate. 3-Deoxy-D-manno-octulosonate 8-phosphate + Orthophosphate <=> Phosphoenolpyruvate + D-Arabinose 5-phosphate + H2O (R03254, EC 2.5.1.55). Catalysed by 2-dehydro-3-deoxyphosphooctonate aldolase (KDO 8-P synthase): kdsA (JHT90_14530).
(3) 3-Deoxy-D-manno-octulosonate 8-phosphate <=> 3-Deoxy-D-manno-octulosonate. 3-Deoxy-D-manno-octulosonate 8-phosphate + H2O <=> 3-Deoxy-D-manno-octulosonate + Orthophosphate (R03350, EC 3.1.3.45). Catalysed by 3-deoxy-D-manno-octulosonate 8-phosphate phosphatase (KDO 8-P phosphatase): JHT90_04655.
(4) 3-Deoxy-D-manno-octulosonate <=> CMP-3-deoxy-D-manno-octulosonate. CTP + 3-Deoxy-D-manno-octulosonate <=> Diphosphate + CMP-3-deoxy-D-manno-octulosonate (R03351, EC 2.7.7.38). Catalysed by 3-deoxy-manno-octulosonate cytidylyltransferase (CMP-KDO synthetase): kdsB (JHT90_12165).

Reaction sequence 29
(1) 3-Methyl-2-oxobutanoic acid + Acetyl-CoA <=> alpha-Isopropylmalate. alpha-Isopropylmalate + CoA <=> Acetyl-CoA + 3-Methyl-2-oxobutanoic acid + H2O (R01213, EC 2.3.3.13). Catalysed by 2-isopropylmalate synthase: leuA (JHT90_02730).
(2) alpha-Isopropylmalate => (2R,3S)-3-Isopropylmalate. alpha-Isopropylmalate <=> 2-Isopropylmaleate + H2O (R03968, EC 4.2.1.33). Catalysed by 3-isopropylmalate/(R)-2-methylmalate dehydratase large subunit: leuC (JHT90_08320); 3-isopropylmalate/(R)-2-methylmalate dehydratase small subunit: leuD (JHT90_08315). Then: (2R,3S)-3-Isopropylmalate <=> 2-Isopropylmaleate + H2O (R04001, EC 4.2.1.33). Catalysed by 3-isopropylmalate/(R)-2-methylmalate dehydratase large subunit: leuC; 3-isopropylmalate/(R)-2-methylmalate dehydratase small subunit: leuD.
(3) (2R,3S)-3-Isopropylmalate <=> 4-Methyl-2-oxopentanoate. (2R,3S)-3-Isopropylmalate + NAD+ <=> (2S)-2-Isopropyl-3-oxosuccinate + NADH + H+ (R04426, EC 1.1.1.85). Catalysed by 3-isopropylmalate dehydrogenase: leuB (JHT90_08305). Then: 4-Methyl-2-oxopentanoate + CO2 <=> (2S)-2-Isopropyl-3-oxosuccinate (R01652). Non-enzymatic.

Reaction sequence 30
(1) D-Glucose 1-phosphate <=> dTDP-glucose. dTTP + D-Glucose 1-phosphate <=> Diphosphate + dTDP-glucose (R02328, EC 2.7.7.24). Catalysed by glucose-1-phosphate thymidylyltransferase: rfbA (JHT90_03945).
(2) dTDP-glucose <=> dTDP-4-oxo-6-deoxy-D-glucose. dTDP-glucose <=> dTDP-4-oxo-6-deoxy-D-glucose + H2O (R06513, EC 4.2.1.46). Catalysed by dTDP-glucose 4,6-dehydratase: rfbB (JHT90_08155).
(3) dTDP-4-oxo-6-deoxy-D-glucose <=> dTDP-4-dehydro-beta-L-rhamnose (R06514, EC 5.1.3.13). Catalysed by dTDP-4-dehydrorhamnose 3,5-epimerase: rfbC (JHT90_08145).
(4) dTDP-4-dehydro-beta-L-rhamnose <=> dTDP-L-rhamnose. dTDP-L-rhamnose + NADP+ <=> dTDP-4-dehydro-beta-L-rhamnose + NADPH + H+ (R02777, EC 1.1.1.133). Catalysed by dTDP-4-dehydrorhamnose reductase: JHT90_02195, rfbD (JHT90_08150).

Reaction sequence 31
(1) Octanoyl-[acp] <=> [Lipoyl-carrier protein E2]-N6-octanoyl-L-lysine. Octanoyl-[acp] + Lipoyl-carrier protein E2 <=> [Lipoyl-carrier protein E2]-N6-octanoyl-L-lysine + Acyl-carrier protein (R12427, EC 2.3.1.181). Catalysed by lipoyl(octanoyl) transferase: lipB (JHT90_00435).
(2) [Lipoyl-carrier protein E2]-N6-octanoyl-L-lysine <=> Enzyme N6-(dihydrolipoyl)lysine. [Lipoyl-carrier protein E2]-N6-octanoyl-L-lysine + [Fe-S] cluster scaffold protein carrying a [4Fe-4S]2+ cluster + 2 S-Adenosyl-L-methionine + 2 Reduced [2Fe-2S] ferredoxin + 8 H+ <=> Enzyme N6-(dihydrolipoyl)lysine + [Fe-S] cluster scaffold protein + 2 Hydrogen sulfide + 4 Fe2+ + 2 L-Methionine + 2 5'-Deoxyadenosine + 2 Oxidized [2Fe-2S] ferredoxin (R12423, EC 2.8.1.8). Catalysed by lipoyl synthase: lipA (JHT90_00415).
(3) From the substrate of step 1: Octanoyl-[acp] <=> [Glycine cleavage system H]-N6-octanoyl-L-lysine. Octanoyl-[acp] + Glycine cleavage system H <=> [Glycine cleavage system H]-N6-octanoyl-L-lysine + Acyl-carrier protein (R12428, EC 2.3.1.181). Catalysed by lipoyl(octanoyl) transferase: lipB.
(4) [Glycine cleavage system H]-N6-octanoyl-L-lysine <=> Dihydrolipoylprotein. [Glycine cleavage system H]-N6-octanoyl-L-lysine + [Fe-S] cluster scaffold protein carrying a [4Fe-4S]2+ cluster + 2 S-Adenosyl-L-methionine + 2 Reduced [2Fe-2S] ferredoxin + 8 H+ <=> Dihydrolipoylprotein + [Fe-S] cluster scaffold protein + 2 Hydrogen sulfide + 4 Fe2+ + 2 L-Methionine + 2 5'-Deoxyadenosine + 2 Oxidized [2Fe-2S] ferredoxin (R12424, EC 2.8.1.8). Catalysed by lipoyl synthase: lipA.

Reaction sequence 32
(1) 1,6-Anhydro-N-acetyl-beta-muramate <=> N-Acetylmuramic acid 6-phosphate. ATP + 1,6-Anhydro-N-acetyl-beta-muramate + H2O <=> ADP + N-Acetylmuramic acid 6-phosphate (R12755, EC 2.7.1.170). Catalysed by anhydro-N-acetylmuramic acid kinase: JHT90_13040.
(2) N-Acetylmuramic acid 6-phosphate <=> N-Acetylmuramate. N-Acetylmuramic acid 6-phosphate + H2O <=> N-Acetylmuramate + Orthophosphate (R11785, EC 3.1.3.105). Catalysed by N-acetyl-D-muramate 6-phosphate phosphatase: JHT90_05305.
(3) N-Acetylmuramate <=> N-Acetylmuramic acid alpha-1-phosphate. N-Acetylmuramate + ATP <=> N-Acetylmuramic acid alpha-1-phosphate + ADP (R11024, EC 2.7.1.221). Catalysed by N-acetylmuramate 1-kinase: JHT90_04610.
(4) N-Acetylmuramic acid alpha-1-phosphate <=> UDP-N-acetylmuramate. N-Acetylmuramic acid alpha-1-phosphate + UTP <=> UDP-N-acetylmuramate + Diphosphate (R11025, EC 2.7.7.99). Catalysed by N-acetyl-alpha-D-muramate 1-phosphate uridylyltransferase: JHT90_04605.

Reaction sequence 33
(1) 3-Phospho-D-glycerate <=> 3-Phosphonooxypyruvate. 3-Phospho-D-glycerate + NAD+ <=> 3-Phosphonooxypyruvate + NADH + H+ (R01513, EC 1.1.1.95). Catalysed by D-3-phosphoglycerate dehydrogenase / 2-oxoglutarate reductase: serA (JHT90_14295).
(2) 3-Phosphonooxypyruvate <=> O-Phospho-L-serine. O-Phospho-L-serine + 2-Oxoglutarate <=> 3-Phosphonooxypyruvate + L-Glutamate (R04173, EC 2.6.1.52). Catalysed by phosphoserine aminotransferase: serC (JHT90_01435).
(3) O-Phospho-L-serine <=> L-Serine. O-Phospho-L-serine + H2O <=> L-Serine + Orthophosphate (R00582, EC 3.1.3.3). Catalysed by phosphoserine phosphatase: serB (JHT90_01255); phosphoserine / homoserine phosphotransferase: thrH.

Reaction sequence 34
(1) Chorismate <=> Prephenate (R01715, EC 5.4.99.5). Catalysed by chorismate mutase / prephenate dehydratase: pheA (JHT90_01440).
(2) Prephenate <=> Phenylpyruvate. Prephenate <=> Phenylpyruvate + H2O + CO2 (R01373, EC 4.2.1.51, 4.2.1.91). Catalysed by cyclohexadienyl dehydratase: JHT90_14755; chorismate mutase / prephenate dehydratase: pheA.
(3) Phenylpyruvate <=> L-Phenylalanine. L-Phenylalanine + 2-Oxoglutarate <=> Phenylpyruvate + L-Glutamate (R00694, EC 2.6.1.57, 2.6.1.9). Catalysed by histidinol-phosphate aminotransferase: JHT90_04710; aromatic-amino-acid transaminase: JHT90_09005, JHT90_14850.

Reaction sequence 35
(1) Chorismate <=> Prephenate. Reaction R01715 (pheA), as in step 1 of reaction sequence 34.
(2) Prephenate <=> L-Arogenate. Oxaloacetate + L-Arogenate <=> L-Aspartate + Prephenate (R01731, EC 2.6.1.57). Catalysed by aromatic-amino-acid transaminase: JHT90_09005, JHT90_14850.
(3) L-Arogenate <=> L-Tyrosine. L-Arogenate + NAD+ <=> L-Tyrosine + CO2 + NADH + H+ (R00732, EC 1.3.1.43). Catalysed by cyclohexadieny/prephenate dehydrogenase / 3-phosphoshikimate 1-carboxyvinyltransferase: JHT90_05640.

Reaction sequence 36
(1) L-Glutamate <=> L-Glutamyl 5-phosphate. ATP + L-Glutamate <=> ADP + L-Glutamyl 5-phosphate (R00239, EC 2.7.2.11). Catalysed by glutamate 5-kinase: JHT90_01280.
(2) L-Glutamyl 5-phosphate <=> L-Glutamate 5-semialdehyde. L-Glutamate 5-semialdehyde + Orthophosphate + NADP+ <=> L-Glutamyl 5-phosphate + NADPH + H+ (R03313, EC 1.2.1.41). Catalysed by glutamate-5-semialdehyde dehydrogenase: JHT90_00485.

Name of this pathway: Metabolic pathways - Entomomonas asaccharolytica
KEGG pathway eaz01100
